One subsystem of Path2Models BMID000000142516, a genome-scale metabolic model of Thermus thermophilus JL-18: 17 reactions and 16 genes.
The model assigns no subsystems; reactions are grouped by the KEGG pathway of their KEGG reaction, so a group may be only a fragment of its pathway. Arrows are two-way because the pipeline did not curate directions.

- H2O + crotonoyl-CoA(4-) ⇌ (S)-3-hydroxybutanoyl-CoA(4-) in the intracellular. (S)-3-Hydroxybutanoyl-CoA hydro-lyase (EC 4.2.1.-, 4.2.1.116, 4.2.1.17, 4.2.1.55), encoded by TtJL18_0185 or TtJL18_0613.
- H(+) + acetoacetyl-CoA(4-) + NADPH ⇌ (S)-3-hydroxybutanoyl-CoA(4-) + NADP(+) in the intracellular. (S)-3-Hydroxybutanoyl-CoA:NADP+ oxidoreductase (EC 1.1.1.157, 1.1.1.35), encoded by TtJL18_0785 or TtJL18_1158.
- H2O + 3,4-dihydroxybenzoate + NADP(+) ⇌ H(+) + 4-hydroxybenzoate + dioxygen + NADPH in the intracellular. 4-hydroxybenzoate,NADPH:oxygen oxidoreductase (3-hydroxylating) (EC 1.14.13.2, 1.14.13.33), encoded by TtJL18_2438.
- H2O + 3,4-dihydroxybenzoate + NAD(+) ⇌ H(+) + NADH(2-) + 4-hydroxybenzoate + dioxygen in the intracellular. 4-hydroxybenzoate,NADH:oxygen oxidoreductase (3-hydroxylating) (EC 1.14.13.33), encoded by TtJL18_2438.
- H(+) + NADH(2-) + benzene + dioxygen ⇌ cis-1,2-dihydrobenzene-1,2-diol + NAD(+) in the intracellular. benzene,NADH:oxygene 1,2-oxidoreductase (EC 1.14.12.3), encoded by TtJL18_1939.
- H(+) + NADH(2-) + benzoate + dioxygen ⇌ (1R,6S)-1,6-dihydroxycyclohexa-2,4-diene-1-carboxylate + NAD(+) in the intracellular. R05621 (EC 1.14.12.10), encoded by TtJL18_2435.
- H(+) + benzoate + dioxygen + NADPH ⇌ (1R,6S)-1,6-dihydroxycyclohexa-2,4-diene-1-carboxylate + NADP(+) in the intracellular. R05622 (EC 1.14.12.10), encoded by TtJL18_2435.
- 2-Hydroxymuconate semialdehyde + H2O + NAD(+) ⇌ H(+) + NADH(2-) + (3E)-2-oxohex-3-enedioate in the intracellular. 2-Hydroxymuconate semialdehyde:NAD+ 6-oxidoreductase (EC 1.2.1.-, 1.2.1.32, 1.2.1.85), encoded by TtJL18_2422.
- (3E)-2-oxohex-3-enedioate ⇌ (3E)-2-oxohex-3-enedioate in the intracellular. R03966 (EC 5.3.2.-, 5.3.2.6), encoded by TtJL18_2424.
- H2O + 2,3-dihydroxybenzenesulfonate + dioxygen ⇌ 2 H(+) + (3E)-2-oxohex-3-enedioate + HSO(3)(-) in the intracellular. 2,3-dihydroxybenzenesulfonate 2,3-dioxygenase (EC 1.13.11.2), encoded by TtJL18_2431.
- H(+) + NADH(2-) + acetyl-CoA(4-) ⇌ CoA + acetaldehyde + NAD(+) in the intracellular. acetaldehyde:NAD+ oxidoreductase (CoA-acetylating) (EC 1.2.1.10), encoded by TtJL18_2428.
- pyruvate + acetaldehyde ⇌ 4-hydroxy-2-oxopentanoate in the intracellular. 4-hydroxy-2-oxopentanoate pyruvate-lyase (acetaldehyde-forming) (EC 4.1.3.39), encoded by TtJL18_2427.
- H2O + 2-Hydroxy-2,4-pentadienoate ⇌ 4-hydroxy-2-oxopentanoate in the intracellular. R02601 (EC 4.2.1.-, 4.2.1.80), encoded by TtJL18_2421.
- H(+) + 2-Hydroxymuconate semialdehyde ⇌ H(+) + catechol + dioxygen in the intracellular. Catechol:oxygen 2,3-oxidoreductase (decyclizing) (EC 1.13.11.2), encoded by TtJL18_2431.
- CoA + acetoacetyl-CoA(4-) ⇌ 2 acetyl-CoA(4-) in the intracellular. Acetyl-CoA:acetyl-CoA C-acetyltransferase (EC 2.3.1.16, 2.3.1.9), encoded by TtJL18_1516.
- H(+) + 2-(carboxylatomethyl)-5-oxo-2,5-dihydro-2-furoate(2-) ⇌ CO(2) + 5-oxo-4,5-dihydro-2-furylacetate in the intracellular. 4-Carboxymuconolactone carboxy-lyase (EC 4.1.1.44), encoded by TtJL18_0536.
- H2O + 5-oxo-4,5-dihydro-2-furylacetate ⇌ H(+) + 3-oxoadipate in the intracellular. 4-carboxymethylbut-3-en-4-olide enol-lactonohydrolase (EC 3.1.1.24), encoded by TtJL18_1369.

Genes: TtJL18_0185, TtJL18_0613, TtJL18_1516, TtJL18_2427, TtJL18_2421, TtJL18_1939, TtJL18_2438, TtJL18_0536, TtJL18_0785, TtJL18_1158, TtJL18_1369, TtJL18_2435, TtJL18_2431, TtJL18_2424, TtJL18_2422, TtJL18_2428

Subsystem: Benzoate degradation